A KEGG organism pathway
Organism: Hevea brasiliensis (rubber tree) (Eukaryotes > Plants > Eudicots > Spurge family) (part 14 of 14)
The steps and any description are KEGG's general ones. This genome's genes are matched to them by orthology.

Further reactions:
* 1-Phosphatidyl-1D-myo-inositol 3,5-bisphosphate <=> 1-Phosphatidyl-1D-myo-inositol 5-phosphate. 1-Phosphatidyl-1D-myo-inositol 3,5-bisphosphate + H2O <=> 1-Phosphatidyl-1D-myo-inositol 5-phosphate + Orthophosphate (R10928, EC 3.1.3.95). Catalysed by myotubularin-related protein 1/2: 110650969, 110651813.
* (S)-2-Aminobutanoate <=> 2-Oxobutanoate. (S)-2-Aminobutanoate + 2-Oxoglutarate <=> 2-Oxobutanoate + L-Glutamate (R10991, EC 2.6.1.42). Catalysed by branched-chain amino acid aminotransferase: 110635350, 110644906, 110652695, 110661780, 110669764, 110669806, 110673622.
* (S)-2-Aminobutanoate <=> 2-Oxobutanoate. L-Alanine + 2-Oxobutanoate <=> Pyruvate + (S)-2-Aminobutanoate (R10992, EC 2.6.1.44). Catalysed by alanine-glyoxylate transaminase / (R)-3-amino-2-methylpropionate-pyruvate transaminase: 110634155, 110640903, 110647166.
* (S)-2-Aminobutanoate <=> gamma-L-Glutamyl-L-2-aminobutyrate. ATP + L-Glutamate + (S)-2-Aminobutanoate <=> ADP + Orthophosphate + gamma-L-Glutamyl-L-2-aminobutyrate (R10993, EC 6.3.2.2). Catalysed by glutamate---cysteine ligase: 110656058, 110658520.
* gamma-L-Glutamyl-L-2-aminobutyrate <=> Ophthalmate. ATP + gamma-L-Glutamyl-L-2-aminobutyrate + Glycine <=> ADP + Orthophosphate + Ophthalmate (R10994, EC 6.3.2.3). Catalysed by glutathione synthase: 110658024, 110667477.
* 1-Phosphatidyl-1D-myo-inositol 3,5-bisphosphate <=> 1-Phosphatidyl-1D-myo-inositol 3-phosphate. 1-Phosphatidyl-1D-myo-inositol 3,5-bisphosphate + H2O <=> 1-Phosphatidyl-1D-myo-inositol 3-phosphate + Orthophosphate (R12124, EC 3.1.3.-). Catalysed by phosphatidylinositol 3,5-bisphosphate 5-phosphatase: 110633426, 110642669, 110644376, 110652540, 110653735, 110664916, 110672730.
* Polyprenol <=> Dolichol. Dolichol + NADP+ <=> Polyprenol + NADPH + H+ (R12299, EC 1.3.1.94). Catalysed by 3-oxo-5-alpha-steroid 4-dehydrogenase 3 / polyprenol reductase: 110656001.
* Dolichol <=> Dolichyl phosphate. CTP + Dolichol <=> CDP + Dolichyl phosphate (R01018, EC 2.7.1.108). Catalysed by dolichol kinase: 110646828.
* Dolichal <=> ditrans,polycis-Polyprenal. Dolichal + NADP+ <=> ditrans,polycis-Polyprenal + NADPH + H+ (R13444, EC 1.3.1.94). Catalysed by 3-oxo-5-alpha-steroid 4-dehydrogenase 3 / polyprenol reductase: 110656001.
* C22972 <=> C22966 + Hexadecanoic acid. C22972 + H2O <=> C22966 + Hexadecanoic acid (R12687, EC 3.-.-.-). Catalysed by GPI inositol-deacylase: 110670303.
* C22966 <=> C22967. C22966 + H2O <=> C22967 + Unsaturated fatty acid (R13395, EC 3.1.1.-). Catalysed by post-GPI attachment to proteins factor 3: 110638465, 110641582, 110672798.
* Daidzin <=> Daidzein. Daidzin + H2O <=> Daidzein + beta-D-Glucose (R13051, EC 3.2.1.21). Catalysed by beta-glucosidase: 110640246, 110655720, 110664064, 110664579, 110668929, 110669004, 110671040, 110673764; beta-glucosidase: 110636817, 110638892, 110638893, 110640935, 110641335, 110641336, 110641338, 110651020, 110657378, 110669904.
* Acyl-[acyl-carrier protein] + Malonyl-[acyl-carrier protein] <=> 3-Oxoacyl-[acyl-carrier protein] + CO2 + Acyl-carrier protein (R02768, EC 2.3.1.179). Catalysed by 3-oxoacyl-[acyl-carrier-protein] synthase II: 110634280, 110637077, 110642133, 110651308, 110652129, 110658951, 110661824, 110663817, 110665205.

Other genes on the map:
* 110638596: cytochrome b-c1 complex subunit Rieske-4, mitochondrial-like [K00411; EC 7.1.1.8]
* 110647943: cytochrome b-c1 complex subunit Rieske-4, mitochondrial-like [K00411; EC 7.1.1.8]
* 110663618: cytochrome b-c1 complex subunit Rieske-4, mitochondrial-like [K00411; EC 7.1.1.8]
* 110664915: cytochrome b-c1 complex subunit Rieske-4, mitochondrial-like [K00411; EC 7.1.1.8]
* 110635874: cytochrome c1-2, heme protein, mitochondrial-like isoform X1 [K00413]
* 110644644: cytochrome c1-2, heme protein, mitochondrial isoform X1 [K00413]
* 110662870: cytochrome c1-2, heme protein, mitochondrial-like [K00413]
* 110645273: cytochrome b-c1 complex subunit 6-like isoform X1 [K00416]
* 110645274: cytochrome b-c1 complex subunit 6-like [K00416]
* 110650031: cytochrome b-c1 complex subunit 6-like isoform X1 [K00416]
* 110637335: cytochrome b-c1 complex subunit 7-2 [K00417]
* 110652790: cytochrome b-c1 complex subunit 7-2-like [K00417]
* 110654069: cytochrome b-c1 complex subunit 7-2-like [K00417]
* 110634358: cytochrome b-c1 complex subunit 9-like [K00419]
* 110649874: cytochrome b-c1 complex subunit 9-like [K00419]
* 110632599: plasma membrane ATPase 1-like [K01535; EC 7.1.2.1]
* 110635631: ATPase 9, plasma membrane-type-like [K01535; EC 7.1.2.1]
* 110645400: ATPase 10, plasma membrane-type [K01535; EC 7.1.2.1]
* 110649647: plasma membrane ATPase 4 [K01535; EC 7.1.2.1]
* 110650545: plasma membrane ATPase 3-like isoform X1 [K01535; EC 7.1.2.1]
* 110650841: ATPase 9, plasma membrane-type [K01535; EC 7.1.2.1]
* 110654335: ATPase 11, plasma membrane-type isoform X1 [K01535; EC 7.1.2.1]
* 110657329: plasma membrane ATPase 4-like [K01535; EC 7.1.2.1]
* 110657745: plasma membrane ATPase 1-like [K01535; EC 7.1.2.1]
* 110658504: plasma membrane ATPase 4-like isoform X1 [K01535; EC 7.1.2.1]
* 110660286: plasma membrane ATPase 4-like [K01535; EC 7.1.2.1]
* 110661405: plasma membrane ATPase 1-like [K01535; EC 7.1.2.1]
* 110664004: ATPase 11, plasma membrane-type-like [K01535; EC 7.1.2.1]
* 110669433: ATPase 8, plasma membrane-type isoform X1 [K01535; EC 7.1.2.1]
* atpI (10351895): ATP synthase CF0 A subunit [K02108]
* atpF (10351897): ATP synthase CF0 B subunit [K02109]
* 110654029: ATP synthase subunit b', chloroplastic [K02109]
* 110654520: uncharacterized protein LOC110654520 [K02109]
* atpH (10351896): ATP synthase CF0 C subunit [K02110]
* atpA (10351898): ATP synthase CF1 alpha subunit [K02111; EC 7.1.2.2, 7.2.2.1]
* atpB (10351911): ATP synthase CF1 beta subunit [K02112; EC 7.1.2.2, 7.2.2.1]
* 110663771: ATP synthase delta chain, chloroplastic [K02113]
* 110672114: ATP synthase delta chain, chloroplastic-like [K02113]
* atpE (10351982): ATP synthase CF1 epsilon subunit [K02114]
* 110639474: ATP synthase gamma chain, chloroplastic [K02115]
* 110673463: ATP synthase gamma chain, chloroplastic-like [K02115]
* 110639736: ATP synthase subunit beta, mitochondrial [K02133; EC 7.1.2.2]
* 110646408: LOW QUALITY PROTEIN: ATP synthase subunit beta, mitochondrial-like [K02133; EC 7.1.2.2]
* 110647108: ATP synthase subunit beta, mitochondrial [K02133; EC 7.1.2.2]
* 110645207: ATP synthase subunit delta', mitochondrial-like [K02134]
* 110645208: ATP synthase subunit delta', mitochondrial-like [K02134]
* 110649039: ATP synthase subunit delta', mitochondrial-like [K02134]
* 110655130: ATP synthase subunit delta', mitochondrial-like [K02134]
* 110639234: uncharacterized protein LOC110639234 isoform X1 [K02135]
* 110647878: ATP synthase subunit gamma, mitochondrial-like isoform X1 [K02136]
* 110666516: ATP synthase subunit gamma, mitochondrial [K02136]
* 110656786: ATP synthase subunit O, mitochondrial [K02137]
* 110648220: ATP synthase subunit d, mitochondrial-like [K02138]
* 110654853: ATP synthase subunit d, mitochondrial-like [K02138]
* 110667351: ATP synthase subunit d, mitochondrial [K02138]
* 110633705: uncharacterized protein LOC110633705 [K02140]
* 110635890: uncharacterized protein LOC110635890 [K02140]
* 110644785: uncharacterized protein LOC110644785 [K02140]
* 110646999: uncharacterized protein LOC110646999 [K02140]
* 110652989: uncharacterized protein LOC110652989 [K02140]
* 110667403: uncharacterized protein LOC110667403 [K02140]
* 110647196: V-type proton ATPase subunit H [K02144]
* 110665706: V-type proton ATPase catalytic subunit A [K02145; EC 7.1.2.2]
* 110665943: V-type proton ATPase catalytic subunit A-like [K02145; EC 7.1.2.2]
* 110671372: V-type proton ATPase catalytic subunit A-like [K02145; EC 7.1.2.2]
* 110652329: V-type proton ATPase subunit d2 [K02146]
* 110653895: V-type proton ATPase subunit d2-like [K02146]
* 110632175: V-type proton ATPase subunit B 2-like [K02147]
* 110661041: V-type proton ATPase subunit B 2 isoform X1 [K02147]
* 110667156: V-type proton ATPase subunit B2 isoform X1 [K02147]
* 110672070: V-type proton ATPase subunit B2-like isoform X1 [K02147]
* 110636657: V-type proton ATPase subunit C-like [K02148]
* 110650763: V-type proton ATPase subunit C isoform X1 [K02148]
* 110670387: V-type proton ATPase subunit D-like [K02149]
* 110671293: V-type proton ATPase subunit D-like [K02149]
* 110632153: V-type proton ATPase subunit E [K02150]
* 110632154: V-type proton ATPase subunit E-like [K02150]
* 110643226: V-type proton ATPase subunit E-like [K02150]
* 110647142: V-type proton ATPase subunit F-like [K02151]
* 110652795: V-type proton ATPase subunit F isoform X1 [K02151]
* 110635314: uncharacterized protein LOC110635314 [K02152]
* 110646136: V-type proton ATPase subunit G-like [K02152]
* 110647217: V-type proton ATPase subunit G 1-like isoform X1 [K02152]
* 110647368: V-type proton ATPase subunit G 1-like [K02152]
* 110667292: V-type proton ATPase subunit G1-like [K02152]
* 110646356: V-type proton ATPase subunit e1 [K02153]
* 110670019: V-type proton ATPase subunit e1-like [K02153]
* 110632726: V-type proton ATPase subunit a2-like isoform X1 [K02154]
* 110634692: V-type proton ATPase subunit a1 [K02154]
* 110657019: V-type proton ATPase subunit a3-like isoform X1 [K02154]
* 110668144: V-type proton ATPase subunit a3-like isoform X1 [K02154]
* 110632346: V-type proton ATPase 16 kDa proteolipid subunit-like [K02155]
* 110643806: V-type proton ATPase subunit c4 [K02155]
* 110649180: V-type proton ATPase 16 kDa proteolipid subunit [K02155]
* 110650950: V-type proton ATPase 16 kDa proteolipid subunit-like isoform X1 [K02155]
* 110650988: V-type proton ATPase 16 kDa proteolipid subunit-like [K02155]
* 110656024: V-type proton ATPase subunit c4 [K02155]
* 110666119: V-type proton ATPase 16 kDa proteolipid subunit-like [K02155]
* 110639789: cytochrome c oxidase assembly protein COX11, mitochondrial-like isoform X1 [K02258]
* 110648631: cytochrome c oxidase copper chaperone 1-like [K02260]
* 110648634: cytochrome c oxidase copper chaperone 1-like [K02260]
* 110652015: cytochrome c oxidase copper chaperone 1-like [K02260]
* 110639978: uncharacterized protein LOC110639978 isoform X1 [K02261]
* 110654503: LOW QUALITY PROTEIN: uncharacterized protein LOC110654503 [K02262]
* 110635881: putative cytochrome c oxidase subunit 5b-like [K02265]
* 110646969: putative cytochrome c oxidase subunit 5b-like [K02265]
* 110641974: cytochrome c oxidase subunit 6a, mitochondrial-like isoform X1 [K02266]
* 110659784: cytochrome c oxidase subunit 6a, mitochondrial-like [K02266]
* 110632650: cytochrome c oxidase subunit 6b-2 isoform X1 [K02267]
* 110636710: cytochrome c oxidase subunit 6b-1-like [K02267]
* 110647118: cytochrome c oxidase subunit 6b-2 [K02267]
* 110662852: cytochrome c oxidase subunit 6b-1-like [K02267]
* petA (10351917): cytochrome f [K02634]
* 110668830: uncharacterized protein LOC110668830 [K02634]
* petB (10351933): cytochrome b6 [K02635]
* 110657141: uncharacterized protein LOC110657141 [K02635]
* petD (10351934): cytochrome b6/f complex subunit IV [K02637]
* 110661030: plastocyanin [K02638]
* 110640640: ferredoxin-like [K02639]
* 110653889: ferredoxin-like [K02639]
* 110655255: ferredoxin-1, chloroplastic-like [K02639]
* 110657479: ferredoxin-3, chloroplastic [K02639]
* 110662440: ferredoxin, root R-B2-like [K02639]
* 110663142: ferredoxin, root R-B2-like [K02639]
* 110671074: uncharacterized protein LOC110671074 [K02639]
* petG (10351923): cytochrome b6/f complex subunit V [K02640]
* 110638737: ferredoxin--NADP reductase, root-type isozyme, chloroplastic-like [K02641; EC 1.18.1.2]
* 110648032: ferredoxin--NADP reductase, root isozyme, chloroplastic-like [K02641; EC 1.18.1.2]
* 110655885: ferredoxin--NADP reductase, leaf isozyme, chloroplastic-like [K02641; EC 1.18.1.2]
* 110663903: ferredoxin--NADP reductase, leaf isozyme, chloroplastic [K02641; EC 1.18.1.2]
* 110643295: photosystem I reaction center subunit II, chloroplastic-like [K02692]
* 110664955: photosystem I reaction center subunit II, chloroplastic-like [K02692]
* 110673192: photosystem I reaction center subunit II, chloroplastic-like [K02692]
* 110641739: photosystem I reaction center subunit IV A, chloroplastic-like [K02693]
* 110647039: photosystem I reaction center subunit IV A, chloroplastic-like [K02693]
* 110657255: photosystem I reaction center subunit III, chloroplastic-like [K02694]
* 110663259: photosystem I reaction center subunit III, chloroplastic-like [K02694]
* 110644345: photosystem I reaction center subunit VI, chloroplastic-like isoform X1 [K02695]
* 110645940: photosystem I reaction center subunit VI-2, chloroplastic-like [K02695]
* psaI (10351914): photosystem I subunit VIII [K02696]
* psaJ (10351984): photosystem I subunit IX [K02697]
* 110637857: photosystem I reaction center subunit psaK, chloroplastic [K02698]
* 110633361: LOW QUALITY PROTEIN: photosystem I reaction center subunit XI, chloroplastic [K02699]
* 110665650: photosystem I reaction center subunit XI, chloroplastic-like [K02699]
* 110644300: photosystem I reaction center subunit N, chloroplastic [K02701]
* psbB (10351929): photosystem II 47 kDa protein [K02704]
* psbC (10351900): photosystem II 44 kDa protein [K02705]
* 110667459: uncharacterized protein LOC110667459 [K02705]
* psbE (10351921): photosystem II protein V [K02707]
* psbF (10351920): photosystem II protein VI [K02708]
* psbH (10351932): photosystem II phosphoprotein [K02709]
* psbI (10351889): photosystem II protein I [K02710]
* psbJ (10351918): photosystem II protein J [K02711]
* psbK (10351965): photosystem II protein K [K02712]
* psbL (10351919): photosystem II protein L [K02713]
* psbM (10351969): photosystem II protein M [K02714]
* 110658098: oxygen-evolving enhancer protein 1, chloroplastic [K02716]
* 110643059: psbP-like protein 1, chloroplastic [K02717]
* 110662818: psbP-like protein 1, chloroplastic isoform X1 [K02717]
* 110663460: oxygen-evolving enhancer protein 2, chloroplastic-like [K02717]
* 110665059: oxygen-evolving enhancer protein 2, chloroplastic-like isoform X1 [K02717]
* psbT (10351930): photosystem II protein T [K02718]
* 110647336: photosystem II reaction center W protein, chloroplastic-like [K02721]
* 110659650: photosystem II reaction center W protein, chloroplastic isoform X1 [K02721]
* 110646023: photosystem II core complex proteins psbY, chloroplastic-like [K02723]
* 110655465: photosystem II core complex proteins psbY, chloroplastic-like [K02723]
* psbZ (10351974): photosystem II protein Z [K02724]
* 110638179: photosystem II 10 kDa polypeptide, chloroplastic-like [K03541]
* 110640190: photosystem II 10 kDa polypeptide, chloroplastic-like [K03541]
* 110640435: photosystem II 22 kDa protein, chloroplastic-like [K03542]
* 110643801: photosystem II 22 kDa protein, chloroplastic [K03542]
* 110637312: V-type proton ATPase subunit c''1 [K03661]
* 110654079: V-type proton ATPase subunit c''1-like [K03661]
* petN (10351891): cytochrome b6/f complex subunit VIII [K03689]
* 110643082: internal alternative NAD(P)H-ubiquinone oxidoreductase A1, mitochondrial-like [K03885; EC 1.6.5.9]
* 110651147: internal alternative NAD(P)H-ubiquinone oxidoreductase A1, mitochondrial-like [K03885; EC 1.6.5.9]
* 110652233: external alternative NAD(P)H-ubiquinone oxidoreductase B2, mitochondrial-like [K03885; EC 1.6.5.9]
* 110652350: external alternative NAD(P)H-ubiquinone oxidoreductase B2, mitochondrial-like [K03885; EC 1.6.5.9]
* 110666386: internal alternative NAD(P)H-ubiquinone oxidoreductase A1, mitochondrial-like [K03885; EC 1.6.5.9]
* 110666727: external alternative NAD(P)H-ubiquinone oxidoreductase B2, mitochondrial-like [K03885; EC 1.6.5.9]
* 110668305: external alternative NAD(P)H-ubiquinone oxidoreductase B2, mitochondrial-like [K03885; EC 1.6.5.9]
* 110668308: external alternative NAD(P)H-ubiquinone oxidoreductase B1, mitochondrial-like isoform X1 [K03885; EC 1.6.5.9]
* 110670822: internal alternative NAD(P)H-ubiquinone oxidoreductase A1, mitochondrial-like [K03885; EC 1.6.5.9]
* 110654624: NADH dehydrogenase [ubiquinone] iron-sulfur protein 4, mitochondrial-like isoform X1 [K03937]
* 110661210: NADH dehydrogenase [ubiquinone] iron-sulfur protein 4, mitochondrial-like isoform X1 [K03937]
* 110666455: NADH dehydrogenase [ubiquinone] iron-sulfur protein 4, mitochondrial-like isoform X1 [K03937]
* 110635830: NADH dehydrogenase [ubiquinone] iron-sulfur protein 5-B [K03938]
* 110654726: NADH dehydrogenase [ubiquinone] iron-sulfur protein 5-B-like [K03938]
* 110641417: NADH dehydrogenase [ubiquinone] iron-sulfur protein 6, mitochondrial-like [K03939]
* 110641428: NADH dehydrogenase [ubiquinone] iron-sulfur protein 6, mitochondrial [K03939]
* 110661518: NADH dehydrogenase [ubiquinone] 1 alpha subcomplex subunit 1-like [K03945]
* 110667716: NADH dehydrogenase [ubiquinone] 1 alpha subcomplex subunit 1 [K03945]
* 110633129: LOW QUALITY PROTEIN: NADH dehydrogenase [ubiquinone] 1 alpha subcomplex subunit 2-like [K03946]
* 110664474: NADH dehydrogenase [ubiquinone] 1 alpha subcomplex subunit 2 [K03946]
* 110637430: probable NADH dehydrogenase [ubiquinone] 1 alpha subcomplex subunit 5, mitochondrial [K03949]
* 110658203: probable NADH dehydrogenase [ubiquinone] 1 alpha subcomplex subunit 5, mitochondrial [K03949]
* 110641839: NADH dehydrogenase [ubiquinone] 1 alpha subcomplex subunit 6-like [K03950]
* 110666887: NADH dehydrogenase [ubiquinone] 1 alpha subcomplex subunit 6-like [K03950]
* 110631935: NADH dehydrogenase [ubiquinone] 1 alpha subcomplex subunit 8-B [K03952]
* 110670921: NADH dehydrogenase [ubiquinone] 1 alpha subcomplex subunit 8-B-like [K03952]
* 110639686: NADH dehydrogenase [ubiquinone] 1 alpha subcomplex subunit 9, mitochondrial-like [K03953]
* 110655662: NADH dehydrogenase [ubiquinone] 1 alpha subcomplex subunit 9, mitochondrial-like [K03953]
* 110639145: acyl carrier protein 2, mitochondrial-like [K03955]
* 110649115: acyl carrier protein 1, mitochondrial isoform X1 [K03955]
* 110659925: acyl carrier protein 2, mitochondrial-like [K03955]
* 110663923: acyl carrier protein 1, mitochondrial-like isoform X1 [K03955]
* 110666484: acyl carrier protein 3, mitochondrial [K03955]
* 110645997: NADH dehydrogenase [ubiquinone] 1 beta subcomplex subunit 7-like [K03963]
* 110668897: NADH dehydrogenase [ubiquinone] 1 beta subcomplex subunit 7-like [K03963]
* 110646185: NADH dehydrogenase [ubiquinone] 1 beta subcomplex subunit 9-like [K03965]
* 110649181: NADH dehydrogenase [ubiquinone] 1 beta subcomplex subunit 9-like isoform X1 [K03965]
* 110650046: NADH dehydrogenase [ubiquinone] 1 beta subcomplex subunit 9-like [K03965]
* 110647092: NADH dehydrogenase [ubiquinone] 1 beta subcomplex subunit 10-B-like [K03966]
* 110652045: NADH dehydrogenase [ubiquinone] 1 beta subcomplex subunit 10-B-like [K03966]
* 110641314: glycosylphosphatidylinositol anchor attachment 1 protein isoform X1 [K05289]
* 110667628: putative GPI-anchor transamidase isoform X1 [K05290]
* 110643669: GPI transamidase component PIG-S [K05291]
* 110642050: GPI transamidase component PIG-T isoform X1 [K05292]
* 110641208: phosphatidylinositol glycan anchor biosynthesis class U protein-like isoform X1 [K05293]
* 110654779: phosphatidylinositol glycan anchor biosynthesis class U protein-like [K05293]
* 110632469: cytochrome c [K08738]
* 110669005: cytochrome c [K08738]
* 110672272: cytochrome c [K08738]
* 110632738: photosynthetic NDH subunit of lumenal location 3, chloroplastic-like [K08901]
* 110634771: oxygen-evolving enhancer protein 3-2, chloroplastic-like [K08901]
* 110645778: photosynthetic NDH subunit of lumenal location 3, chloroplastic-like [K08901]
* 110653638: photosynthetic NDH subunit of lumenal location 3, chloroplastic-like [K08901]
* 110672598: photosynthetic NDH subunit of lumenal location 2, chloroplastic [K08901]
* 110638792: photosystem II repair protein PSB27-H1, chloroplastic-like [K08902]
* 110639661: photosystem II reaction center PSB28 protein, chloroplastic-like [K08903]
* 110655659: photosystem II reaction center PSB28 protein, chloroplastic-like [K08903]
* 110636522: photosystem I reaction center subunit V, chloroplastic [K08905]
* 110663535: cytochrome c6, chloroplastic isoform X1 [K08906]
* 110650579: chlorophyll a-b binding protein 6, chloroplastic isoform X1 [K08907]
* 110659825: chlorophyll a-b binding protein 6, chloroplastic-like [K08907]
* 110638170: chlorophyll a-b binding protein, chloroplastic [K08908]
* 110638292: photosystem I chlorophyll a/b-binding protein 6, chloroplastic [K08908]
* 110645088: chlorophyll a-b binding protein 8, chloroplastic [K08909]
* 110636830: chlorophyll a-b binding protein 4, chloroplastic-like [K08910]
* 110666155: chlorophyll a-b binding protein P4, chloroplastic [K08910]
* 110667566: photosystem I chlorophyll a/b-binding protein 5, chloroplastic [K08911]
* 110638199: chlorophyll a-b binding protein of LHCII type 1-like [K08912]
* 110638200: chlorophyll a-b binding protein of LHCII type 1-like isoform X1 [K08912]
* 110653313: LOW QUALITY PROTEIN: chlorophyll a-b binding protein 151, chloroplastic-like [K08912]
* 110661837: chlorophyll a-b binding protein of LHCII type 1-like [K08912]
* 110661838: chlorophyll a-b binding protein of LHCII type 1 [K08912]
* 110642777: chlorophyll a-b binding protein 3, chloroplastic [K08914]
* 110643763: chlorophyll a-b binding protein 13, chloroplastic-like [K08914]
* 110644081: chlorophyll a-b binding protein CP29.2, chloroplastic [K08915]
* 110660800: chlorophyll a-b binding protein CP29.3, chloroplastic [K08915]
* 110663837: chlorophyll a-b binding protein CP26, chloroplastic-like [K08916]
* 110664207: chlorophyll a-b binding protein CP26, chloroplastic-like [K08916]
* 110646243: chlorophyll a-b binding protein CP24 10A, chloroplastic-like [K08917]
* 110671619: chlorophyll a-b binding protein CP24 10A, chloroplastic-like [K08917]
* 110635031: delta(12)-fatty-acid desaturase FAD2-like [K10256; EC 1.14.19.6, 1.14.19.22]
* 110638358: delta(12)-acyl-lipid-desaturase-like [K10256; EC 1.14.19.6, 1.14.19.22]
* 110650724: delta(12)-fatty-acid desaturase FAD2 isoform X1 [K10256; EC 1.14.19.6, 1.14.19.22]
* 110667675: probable NADH dehydrogenase [ubiquinone] 1 alpha subcomplex subunit 12 [K11352]
* 110632194: NADH dehydrogenase [ubiquinone] 1 alpha subcomplex subunit 13-B-like [K11353]
* 110662138: NADH dehydrogenase [ubiquinone] 1 alpha subcomplex subunit 13-B-like [K11353]
* 110662147: NADH dehydrogenase [ubiquinone] 1 alpha subcomplex subunit 13-B [K11353]
* 110658503: chlorophyll a-b binding protein 7, chloroplastic isoform X1 [K14172]
* 110640145: photosystem I subunit O-like [K14332]
* 110663109: photosystem I subunit O [K14332]
* 110649282: alpha-(1,4)-fucosyltransferase [K14412; EC 2.4.1.65]
* 110650148: beta-1,3-galactosyltransferase GALT1-like [K14413; EC 2.4.1.-]
* 110650603: beta-1,3-galactosyltransferase GALT1-like isoform X1 [K14413; EC 2.4.1.-]
* 110655556: beta-1,3-galactosyltransferase GALT1-like isoform X1 [K14413; EC 2.4.1.-]
* 110656698: probable isoprenylcysteine alpha-carbonyl methylesterase ICMEL1 isoform X1 [K15889; EC 3.1.1.-]
* 110671609: probable isoprenylcysteine alpha-carbonyl methylesterase ICMEL2 isoform X1 [K15889; EC 3.1.1.-]
* 110644026: putative membrane-bound O-acyltransferase C24H6.01c isoform X1 [K25162]

Name of this pathway: Metabolic pathways - Hevea brasiliensis (rubber tree)
KEGG pathway hbr01100

Modules complete in this genome:
* Lysine biosynthesis, DAP aminotransferase pathway, aspartate => lysine (M00527)
* Tocopherol/tocotorienol biosynthesis, homogentisate + phytyl/geranylgeranyl-PP => tocopherol/tocotorienol (M00112)
* Jasmonic acid biosynthesis (M00113)
* Valine/isoleucine biosynthesis, pyruvate => valine / 2-oxobutanoate => isoleucine (M00019)
* Serine biosynthesis, glycerate-3P => serine (M00020)
* Cysteine biosynthesis, serine => cysteine (M00021)
* Shikimate pathway, phosphoenolpyruvate + erythrose-4P => chorismate (M00022)
* Tryptophan biosynthesis, chorismate => tryptophan (M00023)
* GABA (gamma-Aminobutyrate) shunt (M00027)
* Riboflavin biosynthesis, plants and bacteria, GTP => riboflavin/FMN/FAD (M00125)
* Tetrahydrofolate biosynthesis, GTP => THF (M00126)
* Ethylene biosynthesis, methionine => ethylene (M00368)
* C10-C20 isoprenoid biosynthesis, bacteria (M00364)
* C10-C20 isoprenoid biosynthesis, plants (M00366)
* Histidine biosynthesis, PRPP => histidine (M00026)
* Ornithine biosynthesis, glutamate => ornithine (M00028)
* Pyrimidine degradation, uracil => beta-alanine, thymine => 3-aminoisobutanoate (M00046)
* De novo purine biosynthesis, PRPP + glutamine => IMP (M00048)
* Adenine ribonucleotide biosynthesis, IMP => ADP,ATP (M00049)
* Guanine ribonucleotide biosynthesis, IMP => GDP,GTP (M00050)
* Pyrimidine ribonucleotide biosynthesis, UMP => UDP/UTP,CDP/CTP (M00052)
* Inositol phosphate metabolism, Ins(1,3,4)P3 => phytate (M00132)
* Polyamine biosynthesis, arginine => ornithine => putrescine (M00134)
* Deoxyribonucleotide biosynthesis, ADP/GDP/CDP/UDP => dATP/dGTP/dCTP/dUTP (M00053)
* Methionine salvage pathway (M00034)
* Leucine degradation, leucine => acetoacetate + acetyl-CoA (M00036)
* Tyrosine biosynthesis, chorismate => arogenate => tyrosine (M00040)
* beta-Oxidation, acyl-CoA synthesis (M00086)
* GPI-anchor biosynthesis, core oligosaccharide (M00065)
* Flavanone biosynthesis, phenylalanine => naringenin (M00137)
* Flavonoid biosynthesis, naringenin => pelargonidin (M00138)
* N-glycan precursor biosynthesis (M00055)
* Monolignol biosynthesis, phenylalanine/tyrosine => monolignol (M00039)
* Tyrosine degradation, tyrosine => homogentisate (M00044)
* Castasterone biosynthesis, plants, campesterol => castasterone (M00371)
* NAD(P)H:quinone oxidoreductase, chloroplasts and cyanobacteria (M00145)
* Citrate cycle, first carbon oxidation, oxaloacetate => 2-oxoglutarate (M00010)
* Glyoxylate cycle (M00012)
* Glycolysis, core module involving three-carbon compounds (M00002)
* Gluconeogenesis, oxaloacetate => fructose-6P (M00003)
* Pentose phosphate pathway (Pentose phosphate cycle) (M00004)
* PRPP biosynthesis, ribose-5P => PRPP (M00005)
* Pentose phosphate pathway, oxidative phase, glucose-6P => ribulose-5P (M00006)
* Glycolysis (Embden-Meyerhof pathway), glucose => pyruvate (M00001)
* Abscisic acid biosynthesis, plants, 9'-cis-neoxanthin/9-cis-violaxanthin => abscisic acid (M00372)
* Ascorbate biosynthesis, plants, fructose-6P => ascorbate (M00114)
* NAD biosynthesis, aspartate => quinolinate => NAD (M00115)
* Glutathione biosynthesis, glutamate => glutathione (M00118)
* Fatty acid elongation in endoplasmic reticulum (M00415)
* Pentose phosphate pathway, non-oxidative phase, fructose-6P => ribose-5P (M00007)
* Proline biosynthesis, glutamate => proline (M00015)
* Threonine biosynthesis, aspartate => homoserine => threonine (M00018)
* Coenzyme A biosynthesis, pantothenate => CoA (M00120)
* Heme biosynthesis, plants and bacteria, glutamate => heme (M00121)
* Biotin biosynthesis, pimeloyl-ACP/CoA => biotin (M00123)
* C5 isoprenoid biosynthesis, mevalonate pathway (M00095)
* C5 isoprenoid biosynthesis, non-mevalonate pathway (M00096)
* Lycopene biosynthesis, geranylgeranyl-PP => lycopene (M00097)
* Acylglycerol degradation (M00098)
* Sphingosine degradation (M00100)
* C4-dicarboxylic acid cycle, phosphoenolpyruvate carboxykinase type (M00170)
* C4-dicarboxylic acid cycle, NAD - malic enzyme type (M00171)
* C4-dicarboxylic acid cycle, NADP - malic enzyme type (M00172)
* UDP-Glc biosynthesis, Glc => UDP-Glc (M00549)
* Betaine biosynthesis, choline => betaine (M00555)
* Glycine cleavage system (M00621)
* Assimilatory nitrate reduction, nitrate => ammonia (M00531)
* Photorespiration (M00532)
* N-glycosylation by oligosaccharyltransferase (M00072)
* N-glycan precursor trimming (M00073)
* Isoleucine biosynthesis, threonine => 2-oxobutanoate => isoleucine (M00570)
* F-type ATPase, prokaryotes and chloroplasts (M00157)
* Leucine biosynthesis, 2-oxoisovalerate => 2-oxoisocaproate (M00432)
* Pectin degradation (M00081)
* Fatty acid biosynthesis, initiation (M00082)
* Fatty acid biosynthesis, elongation (M00083)
* Photosystem II (M00161)
* CAM (Crassulacean acid metabolism), dark (M00168)
* Pyruvate oxidation, pyruvate => acetyl-CoA (M00307)
* beta-Oxidation (M00087)
* Triacylglycerol biosynthesis (M00089)
* Phosphatidylethanolamine (PE) biosynthesis, ethanolamine => PE (M00092)
* Photosystem I (M00163)
* Reductive pentose phosphate cycle (Calvin cycle) (M00165)
* CAM (Crassulacean acid metabolism), light (M00169)
* Arginine biosynthesis, ornithine => arginine (M00844)
* Glycogen biosynthesis, glucose-1P => glycogen/starch (M00854)
* Lipoic acid biosynthesis, plants and bacteria, octanoyl-ACP => dihydrolipoyl-E2/H (M00881)
* Lipoic acid biosynthesis, eukaryotes, octanoyl-ACP => dihydrolipoyl-H (M00882)
* Molybdenum cofactor biosynthesis, GTP => molybdenum cofactor (M00880)
* UDP-GlcNAc biosynthesis, eukaryotes, Fru-6P => UDP-GlcNAc (M00892)
* Phenylalanine biosynthesis, chorismate => arogenate => phenylalanine (M00910)
* Pyrimidine deoxyribonucleotide biosynthesis, UDP => dTTP (M00938)
* Gibberellin A12 biosynthesis, plants, GAPP => GA12 (M00927)
* Flavanone biosynthesis, p-coumaroyl-CoA => liquiritigenin (M00940)
* Proline degradation, proline => glutamate (M00970)
* Proline metabolism (M00972)
* Phytosterol biosynthesis, squalene 2,3-epoxide => campesterol/sitosterol (M00917)
* Phylloquinone biosynthesis, chorismate (+ phytyl-PP) => phylloquinol (M00932)
* Plastoquinone biosynthesis, homogentisate + solanesyl-PP => plastoquinol (M00933)
* Pyridoxal phosphate biosynthesis, R5P + glyceraldehyde-3P + glutamine => pyridoxal-P (M00916)
* Thiamine biosynthesis, plants, AIR (+ NAD+) => TMP/thiamine/TPP (M00897)
* Thiamine salvage pathway, HMP/HET => TMP (M00899)
* Gibberellin A4/A1 biosynthesis, plants, GA12/GA53 => GA4/GA1 (M00928)
* UDP-L-Ara biosynthesis, L-Ala => UDP-L-Ala (M00998)
* GDP-L-Fuc biosynthesis, GDP-Man => GDP-L-Fuc (M01016)
* UDP-Xyl/L-Ara biosynthesis, UDP-Glc => UDP-Xyl => UDP-L-Ala (M00997)
* Lutein biosynthesis, plants, lycopene => lutein (M01040)
* UDP-GlcA/GalA biosynthesis, UDP-Glc => UDP-GlcA => UDP-GalA (M00999)
* Sulfoquinovosyldiacylglycerol (SQDG) biosynthesis, glucose-1P => SQDG (M01048)
* UDP-L-Rha biosynthesis, UDP-Glc => UDP-L-Rha (M01021)
* UDP-GlcA biosynthesis, myo-inositol => GlcA => UDP-GlcA (M00994)
* Xanthophyll cycle (M01046)
* UDP-GlcNAc biosynthesis, GlcNAc => UDP-GlcNAc (M01003)
* GDP-Man biosynthesis, Man => GDP-Man (M01015)
* Assimilatory sulfate reduction, plants, sulfate => H2S (M00987)
* Zeaxanthin biosynthesis, lycopene => beta-carotene => zeaxanthin (M01045)
* GDP-L-Fuc biosynthesis, L-Fuc => GDP-L-Fuc (M01001)
* GDP-Man biosynthesis, Fru-6P => GDP-Man (M01000)

Related pathways:
* Glycolysis / Gluconeogenesis; Citrate cycle (TCA cycle); Pentose phosphate pathway; Pentose and glucuronate interconversions; Fructose and mannose metabolism; Galactose metabolism; Ascorbate and aldarate metabolism; Fatty acid biosynthesis; Fatty acid elongation; Fatty acid degradation; Cutin, suberine and wax biosynthesis; Steroid biosynthesis; Ubiquinone and other terpenoid-quinone biosynthesis; Oxidative phosphorylation; Photosynthesis; Photosynthesis - antenna proteins; Arginine biosynthesis; Purine metabolism; Caffeine metabolism; Pyrimidine metabolism; Alanine, aspartate and glutamate metabolism; Glycine, serine and threonine metabolism; Monobactam biosynthesis; Cysteine and methionine metabolism; Valine, leucine and isoleucine degradation; Valine, leucine and isoleucine biosynthesis; Lysine biosynthesis; Lysine degradation; Arginine and proline metabolism; Histidine metabolism; Tyrosine metabolism; Phenylalanine metabolism; Tryptophan metabolism; Phenylalanine, tyrosine and tryptophan biosynthesis; beta-Alanine metabolism; Taurine and hypotaurine metabolism; Phosphonate and phosphinate metabolism; Selenocompound metabolism; Cyanoamino acid metabolism; D-Amino acid metabolism; Glutathione metabolism; Starch and sucrose metabolism; N-Glycan biosynthesis; Other glycan degradation; Various types of N-glycan biosynthesis; Other types of O-glycan biosynthesis; Amino sugar and nucleotide sugar metabolism; Glycosaminoglycan degradation; Lipopolysaccharide biosynthesis; Biosynthesis of various nucleotide sugars; Exopolysaccharide biosynthesis; Glycerolipid metabolism; Inositol phosphate metabolism; Glycosylphosphatidylinositol (GPI)-anchor biosynthesis; Glycerophospholipid metabolism; Ether lipid metabolism; Sulfoquinovose metabolism; Arachidonic acid metabolism; Linoleic acid metabolism; alpha-Linolenic acid metabolism; Sphingolipid metabolism; Glycosphingolipid biosynthesis - lacto and neolacto series; Glycosphingolipid biosynthesis - globo and isoglobo series; Glycosphingolipid biosynthesis - ganglio series; Pyruvate metabolism; Glyoxylate and dicarboxylate metabolism; Propanoate metabolism; Butanoate metabolism; C5-Branched dibasic acid metabolism; One carbon pool by folate; Carbon fixation by Calvin cycle; Thiamine metabolism; Riboflavin metabolism; Vitamin B6 metabolism; Nicotinate and nicotinamide metabolism; Pantothenate and CoA biosynthesis; Biotin metabolism; Lipoic acid metabolism; Folate biosynthesis; Porphyrin metabolism; Terpenoid backbone biosynthesis; Indole alkaloid biosynthesis; Monoterpenoid biosynthesis; Diterpenoid biosynthesis; Brassinosteroid biosynthesis; Carotenoid biosynthesis; Zeatin biosynthesis; Sesquiterpenoid and triterpenoid biosynthesis; Nitrogen metabolism; Sulfur metabolism; Phenylpropanoid biosynthesis; Flavonoid biosynthesis; Anthocyanin biosynthesis; Isoflavonoid biosynthesis; Flavone and flavonol biosynthesis; Isoquinoline alkaloid biosynthesis; Tropane, piperidine and pyridine alkaloid biosynthesis; Betalain biosynthesis; Glucosinolate biosynthesis; Biosynthesis of various plant secondary metabolites; Biosynthesis of unsaturated fatty acids
